AGORA2 Streptococcus pneumoniae BS458: Arginine and proline metabolism
Organism: Streptococcus pneumoniae BS458
14 reactions and 10 genes.

1. 5-deoxyadenosine nuclosidase (5DOAN)
   5-Deoxyadenosine + H2O → 5-deoxyribose + Adenine  (cytosol)

2. Adenosylmethionine Decarboxylase (ADMDC), EC 4.1.1.50
   S-Adenosyl-L-methionine + H+ → S-Adenosylmethioninamine + CO2  (cytosol)

3. Arginine deiminase (ARGDA), EC 3.5.3.6
   L-arginine + H2O → L-citrulline + Ammonium  (cytosol)
   Genes: CGSSPBS458_RS08030

4. arginine decarboxylase (ARGDC), EC 4.1.1.19
   L-arginine + H+ → agmatinium(2+) + CO2  (cytosol)
   Genes: CGSSPBS458_RS10670

5. Agmantine deiminase (AGMD), EC 3.5.3.12
   agmatinium(2+) + H2O → N-Carbamoylputrescine + Ammonium  (cytosol)
   Genes: CGSSPBS458_RS07895

6. Carbamate kinase (CBMKr), EC 2.7.2.2
   ATP + CO2 + Ammonium ⇌ ADP + Carbamoyl phosphate + 2 H+  (cytosol)
   Genes: CGSSPBS458_RS08040

7. L-Erythro-4-Hydroxyglutamate:2-Oxoglutarate Aminotransferase (EHGLAT), EC 2.6.1.1
   2-Oxoglutarate + erythro-4-hydroxy-L-glutamate(1-) → 4-hydroxy-2-oxoglutarate(2-) + L-glutamate  (cytosol)
   Genes: CGSSPBS458_RS07805

8. 2-dehydro-3-deoxy-phosphogluconate aldolase (DDPGA), EC 4.1.2.14
   4-hydroxy-2-oxoglutarate(2-) ⇌ glyoxylate + Pyruvate  (cytosol)
   Genes: CGSSPBS458_RS00135 and CGSSPBS458_RS00135

9. glutamate 5-kinase (GLU5K), EC 2.7.2.11
   ATP + L-glutamate → ADP + L-Glutamate 5-phosphate  (cytosol)
   Genes: 512769.4.1671.peg

10. Glutamate-5-semialdehyde dehydrogenase, reversible (G5SDr), EC 1.2.1.41
   L-Glutamate 5-phosphate + H+ + NADPH ⇌ L-Glutamate 5-semialdehyde + NADP+ + phosphate  (cytosol)
   Genes: 512769.4.1672.peg

11. methylthioadenosine nucleosidase (MTAN), EC 3.2.2.16
   5-Methylthioadenosine + H2O → 5-Methylthio-D-ribose + Adenine  (cytosol)
   Genes: CGSSPBS458_RS06645 and CGSSPBS458_RS06645

12. ornithine transaminase (ORNTA), EC 2.6.1.13
   2-Oxoglutarate + Ornithine → L-Glutamate 5-semialdehyde + L-glutamate  (cytosol)

13. L-ProlineNADP+ 5-oxidoreductase (P5CRyr), EC 1.5.1.2
   NADP+ + L-proline ⇌ 1-Pyrroline-5-carboxylate + 2 H+ + NADPH  (cytosol)
   Genes: CGSSPBS458_RS07955

14. L-ProlineNAD+ 5-Oxidoreductase (PRO1x), EC 1.5.1.2, 1.5.99.8
   NAD+ + L-proline → 1-Pyrroline-5-carboxylate + 2 H+ + NADH  (cytosol)
   Genes: CGSSPBS458_RS07955